A KEGG organism pathway
Organism: Tumebacillus algifaecis (Prokaryotes > Bacteria > Bacilli > Tumebacillus)
Derived from the reference map by orthology, which does not show that the pathway is active here.

[Reaction sequence 1]
1. D-Fructose 6-phosphate => D-Glucosamine 6-phosphate. L-Glutamine + D-Fructose 6-phosphate <=> L-Glutamate + D-Glucosamine 6-phosphate (R00768, EC 2.6.1.16). Catalysed by glutamine---fructose-6-phosphate transaminase (isomerizing): glmS (CIG75_02525).
2. D-Glucosamine 6-phosphate => alpha-D-Glucosamine 1-phosphate. alpha-D-Glucosamine 1-phosphate <=> D-Glucosamine 6-phosphate (R02060, EC 5.4.2.10). Catalysed by phosphoglucosamine mutase: CIG75_02520.
3. alpha-D-Glucosamine 1-phosphate => N-Acetyl-alpha-D-glucosamine 1-phosphate. Acetyl-CoA + alpha-D-Glucosamine 1-phosphate <=> CoA + N-Acetyl-alpha-D-glucosamine 1-phosphate (R05332, EC 2.3.1.157). Catalysed by bifunctional UDP-N-acetylglucosamine pyrophosphorylase / glucosamine-1-phosphate N-acetyltransferase: glmU (CIG75_20295).
4. N-Acetyl-alpha-D-glucosamine 1-phosphate => UDP-N-acetyl-alpha-D-glucosamine. UTP + N-Acetyl-alpha-D-glucosamine 1-phosphate <=> Diphosphate + UDP-N-acetyl-alpha-D-glucosamine (R00416, EC 2.7.7.23). Catalysed by bifunctional UDP-N-acetylglucosamine pyrophosphorylase / glucosamine-1-phosphate N-acetyltransferase: glmU.
5. UDP-N-acetyl-alpha-D-glucosamine => UDP-N-acetyl-3-(1-carboxyvinyl)-D-glucosamine. Phosphoenolpyruvate + UDP-N-acetyl-alpha-D-glucosamine <=> UDP-N-acetyl-3-(1-carboxyvinyl)-D-glucosamine + Orthophosphate (R00660, EC 2.5.1.7). Catalysed by UDP-N-acetylglucosamine 1-carboxyvinyltransferase: murA (CIG75_02020), CIG75_02610, murA (CIG75_03700), murA (CIG75_13480).
6. UDP-N-acetyl-3-(1-carboxyvinyl)-D-glucosamine => UDP-N-acetylmuramate. UDP-N-acetylmuramate + NAD+ <=> UDP-N-acetyl-3-(1-carboxyvinyl)-D-glucosamine + NADH + H+ (R03191, EC 1.3.1.98). Catalysed by UDP-N-acetylmuramate dehydrogenase: CIG75_13485. Alternatively: UDP-N-acetylmuramate + NADP+ <=> UDP-N-acetyl-3-(1-carboxyvinyl)-D-glucosamine + NADPH + H+ (R03192, EC 1.3.1.98). Catalysed by UDP-N-acetylmuramate dehydrogenase: CIG75_13485.

[Reaction sequence 2]
1. alpha-D-Glucose => alpha-D-Glucose 6-phosphate. ATP + alpha-D-Glucose <=> ADP + alpha-D-Glucose 6-phosphate (R01786, EC 2.7.1.2). Catalysed by glucokinase: CIG75_04695.
2. alpha-D-Glucose 6-phosphate => D-Glucose 1-phosphate. D-Glucose 1-phosphate <=> alpha-D-Glucose 6-phosphate (R00959, EC 5.4.2.2). Catalysed by phosphoglucomutase: CIG75_02625.
3. D-Glucose 1-phosphate => UDP-glucose. UTP + D-Glucose 1-phosphate <=> Diphosphate + UDP-glucose (R00289, EC 2.7.7.9). Catalysed by UTP--glucose-1-phosphate uridylyltransferase: galU (CIG75_02615).

[Reaction sequence 3]
1. D-Fructose 6-phosphate <=> D-Mannose 6-phosphate. D-Mannose 6-phosphate <=> D-Fructose 6-phosphate (R00772, EC 5.3.1.8). Catalysed by glucose/mannose-6-phosphate isomerase: CIG75_16050.
2. D-Mannose 6-phosphate <=> D-Mannose 1-phosphate (R01818, EC 5.4.2.8). Catalysed by mannose-1-phosphate guanylyltransferase / phosphomannomutase: CIG75_05720.
3. D-Mannose 1-phosphate => GDP-mannose. GTP + D-Mannose 1-phosphate <=> Diphosphate + GDP-mannose (R00885, EC 2.7.7.13). Catalysed by mannose-1-phosphate guanylyltransferase: CIG75_07980; mannose-1-phosphate guanylyltransferase / phosphomannomutase: CIG75_05720.

[Reaction sequence 4]
1. UDP-glucose => UDP-glucuronate. UDP-glucose + H2O + 2 NAD+ <=> UDP-glucuronate + 2 NADH + 2 H+ (R00286, EC 1.1.1.22). Catalysed by UDPglucose 6-dehydrogenase: CIG75_09215.
2. UDP-glucuronate <=> UDP-D-galacturonate (R01385, EC 5.1.3.6). Catalysed by UDP-glucuronate 4-epimerase: CIG75_18505.

[Reaction sequence 5 (genes listed for only part of it)]
1. UDP-N-acetyl-alpha-D-glucosamine => UDP-N-acetyl-2-amino-2-deoxy-D-glucuronate. UDP-N-acetyl-alpha-D-glucosamine + 2 NAD+ + H2O <=> UDP-N-acetyl-2-amino-2-deoxy-D-glucuronate + 2 NADH + 2 H+ (R00421, EC 1.1.1.136). Catalysed by UDP-N-acetyl-D-glucosamine/UDP-N-acetyl-D-galactosamine dehydrogenase: CIG75_18500.
2. UDP-N-acetyl-2-amino-2-deoxy-D-glucuronate <=> UDP-N-acetyl-D-galactosaminuronic acid. Reaction R08706. No gene is listed for this step.
3. From the substrate of step 1: UDP-N-acetyl-alpha-D-glucosamine <=> UDP-N-acetyl-D-galactosamine. Reaction R00418. No gene is listed for this step.
4. UDP-N-acetyl-D-galactosamine => UDP-N-acetyl-D-galactosaminuronic acid. UDP-N-acetyl-D-galactosamine + 2 NAD+ + H2O <=> UDP-N-acetyl-D-galactosaminuronic acid + 2 NADH + 2 H+ (R06894, EC 1.1.1.-). Catalysed by UDP-N-acetyl-D-glucosamine/UDP-N-acetyl-D-galactosamine dehydrogenase: CIG75_18500.

[Reaction sequence 6 (genes listed for only part of it)]
1. UDP-N,N'-diacetylbacillosamine => 2,4-Diacetamido-2,4,6-trideoxy-D-mannopyranose. UDP-N,N'-diacetylbacillosamine + H2O <=> UDP + 2,4-Diacetamido-2,4,6-trideoxy-D-mannopyranose (R10187, EC 3.2.1.184). Catalysed by GDP/UDP-N,N'-diacetylbacillosamine 2-epimerase (hydrolysing): neuC (CIG75_02425).
2. 2,4-Diacetamido-2,4,6-trideoxy-D-mannopyranose => N,N'-Diacetyllegionaminate. Reaction R10304. No gene is listed for this step.
3. N,N'-Diacetyllegionaminate => CMP-N,N'-diacetyllegionaminate. CTP + N,N'-Diacetyllegionaminate <=> CMP-N,N'-diacetyllegionaminate + Diphosphate (R10182, EC 2.7.7.82). Catalysed by CMP-N,N'-diacetyllegionaminic acid synthase: CIG75_02450.

[Further reactions]
* D-Glucose 1-phosphate => dTDP-glucose. dTTP + D-Glucose 1-phosphate <=> Diphosphate + dTDP-glucose (R02328, EC 2.7.7.24). Catalysed by glucose-1-phosphate thymidylyltransferase: CIG75_09220.
* GDP-4-dehydro-6-deoxy-D-mannose => GDP-4-amino-4,6-dideoxy-alpha-D-mannose. GDP-4-amino-4,6-dideoxy-alpha-D-mannose + 2-Oxoglutarate <=> GDP-4-dehydro-6-deoxy-D-mannose + L-Glutamate (R10460, EC 2.6.1.102). Catalysed by perosamine synthetase: CIG75_02420, CIG75_18480.
* 1,6-Anhydro-N-acetyl-beta-muramate => N-Acetylmuramic acid 6-phosphate. ATP + 1,6-Anhydro-N-acetyl-beta-muramate + H2O <=> ADP + N-Acetylmuramic acid 6-phosphate (R12755, EC 2.7.1.170). Catalysed by anhydro-N-acetylmuramic acid kinase: CIG75_10210.
* UDP-N-acetyl-alpha-D-glucosamine <=> UDP-N-acetyl-D-mannosamine (R00420, EC 5.1.3.14). Catalysed by UDP-N-acetylglucosamine 2-epimerase (non-hydrolysing): CIG75_01895.
* UDP-glucose <=> UDP-alpha-D-galactose (R00291, EC 5.1.3.2). Catalysed by UDP-glucose 4-epimerase: galE (CIG75_01005), CIG75_17365.
* alpha-D-Glucose 6-phosphate <=> D-Fructose 6-phosphate (R13199, EC 5.3.1.9). Catalysed by glucose-6-phosphate isomerase: CIG75_02620, CIG75_18460; glucose/mannose-6-phosphate isomerase: CIG75_16050.
* D-Fructose => D-Fructose 6-phosphate. ATP + D-Fructose <=> ADP + D-Fructose 6-phosphate (R00760, EC 2.7.1.4). Catalysed by fructokinase: CIG75_17730.

Name of this pathway: Biosynthesis of nucleotide sugars - Tumebacillus algifaecis
KEGG pathway tab01250
Class: Pathway map

[Modules complete in this genome]
* UDP-Glc biosynthesis, Glc => UDP-Glc (M00549)
* UDP-GlcNAc biosynthesis, prokaryotes, Fru-6P => UDP-GlcNAc (M00909)
* UDP-MurNAc biosynthesis, Fru-6P => UDP-MurNAc (M00995)
* UDP-GlcA/GalA biosynthesis, UDP-Glc => UDP-GlcA => UDP-GalA (M00999)
* GDP-Man biosynthesis, Fru-6P => GDP-Man (M01000)
